iIS312_20260219_3985 (ranaabarghout/kinGEMs): Arginine and proline metabolism
Organism: an organism or community that the file does not name
7 reactions and 7 genes.
The model file names no subsystems; reactions are grouped by the subsystem or pathway that their identifiers have in BiGG, VMH, KEGG or MetaCyc, so a group may be only a fragment of its pathway.

reaction | equation | compartment | EC | gene rule | PMID
Arginase | L-Arginine + H2O -> L Ornithine C5H13N2O2 + Urea | peroxisome/glyoxysome | - | TCDM_00553 | -
Adenosylmethionine decarboxylase | S-Adenosyl-L-methionine + H+ -> S-Adenosylmethioninamine + CO2 | cytosol | 4.1.1.50 | TCDM_02113 or TCDM_02116 | -
Glutathionylspermidine synthetase | ATP C10H12N5O13P3 + Reduced glutathione + Spermidine -> ADP C10H12N5O10P2 + Glutathionylspermidine + H+ + Phosphate | cytosol | 6.3.1.8, 6.3.1.9 | TCDM_08300 | -
Glutamate-5-semialdehyde dehydrogenase | L-Glutamate 5-phosphate + H+ + NADPH -> L-Glutamate 5-semialdehyde + NADP+ + Phosphate | cytosol | 1.2.1.41 | TCDM_02659 | -
Agmatinase | Agmatine + H2O -> Putrescine + Urea | cytosol | 3.5.3.11 | TCDM_10701 | -
Pyrroline-5-carboxylate reductase | 1-Pyrroline-5-carboxylate + 2 H+ + NADPH -> NADP+ + L-Proline | cytosol | 1.5.1.2 | TCDM_02525 | -
Proline oxidase  NAD   mitochondrial | NAD+ + L-Proline -> 1-Pyrroline-5-carboxylate + 2 H+ + NADH | mitochondria | 1.5.1.2, 1.5.99.8 | TCDM_02525 | -

Genes: TCDM_00553, TCDM_02113, TCDM_02116, TCDM_08300, TCDM_02659, TCDM_10701, TCDM_02525